Galactose metabolism - Bacillus sp. KH172YL63
KEGG pathway back00052
Organism: Bacillus sp. KH172YL63 (Prokaryotes > Bacteria > Bacilli > Bacillus)
Genes are placed on KEGG's reference pathway by orthology. The organism may not use every step.
Only part of this genome's gene assignments is listed here.
Class: Metabolism > Carbohydrate metabolism

## Reactions
  D-Glucose 1-phosphate <=> alpha-D-Glucose 6-phosphate (R00959, EC 5.4.2.2). Catalysed by phosphoglucomutase: pgcA_1 (KH172YL63_09780), pgcA_2 (KH172YL63_39700).
